Diacylglycerol O-acyltransferase (Diacylglycerol O-acyltransferase 1, DGAT1, UniProt O75907) (part 12 of 91)

Organism: Homo sapiens

Reactions catalysed:
DG(18:0/20:4(5Z,8Z,11Z,14Z)/0:0) + Docosahexaenoyl-CoA => TG(18:0/20:4(5Z,8Z,11Z,14Z)/22:6(4Z,7Z,10Z,13Z,16Z,19Z)) + Coenzyme A
DG(18:0/22:2(13Z,16Z)/0:0) + Stearoyl-CoA => TG(18:0/22:2(13Z,16Z)/18:0) + Coenzyme A
DG(18:0/22:2(13Z,16Z)/0:0) + Eicosanoyl-CoA => TG(18:0/22:2(13Z,16Z)/20:0) + Coenzyme A
DG(18:0/22:2(13Z,16Z)/0:0) + Docosanoyl-CoA => TG(18:0/22:2(13Z,16Z)/22:0) + Coenzyme A
DG(18:0/22:2(13Z,16Z)/0:0) + Tetracosanoyl-CoA   => TG(18:0/22:2(13Z,16Z)/24:0) + Coenzyme A
DG(18:0/22:2(13Z,16Z)/0:0) + Myristoleoyl-CoA => TG(18:0/22:2(13Z,16Z)/14:1(9Z)) + Coenzyme A
DG(18:0/22:2(13Z,16Z)/0:0) + Palmitoleyl-CoA => TG(18:0/22:2(13Z,16Z)/16:1(9Z)) + Coenzyme A
DG(18:0/22:2(13Z,16Z)/0:0) + cis-Vaccenoyl-CoA => TG(18:0/22:2(13Z,16Z)/18:1(11Z)) + Coenzyme A
DG(18:0/22:2(13Z,16Z)/0:0) + Oleoyl-CoA => TG(18:0/22:2(13Z,16Z)/18:1(9Z)) + Coenzyme A
DG(18:0/22:2(13Z,16Z)/0:0) + Gondoyl-CoA => TG(18:0/22:2(13Z,16Z)/20:1(11Z)) + Coenzyme A
DG(18:0/22:2(13Z,16Z)/0:0) + Meadoyl-CoA => TG(18:0/22:2(13Z,16Z)/20:3(5Z,8Z,11Z)) + Coenzyme A
DG(18:0/22:2(13Z,16Z)/0:0) + Erucoyl-CoA => TG(18:0/22:2(13Z,16Z)/22:1(13Z)) + Coenzyme A
DG(18:0/22:2(13Z,16Z)/0:0) + Nervonoyl-CoA => TG(18:0/22:2(13Z,16Z)/24:1(15Z)) + Coenzyme A
DG(18:0/22:2(13Z,16Z)/0:0) + Linoleoyl-CoA => TG(18:0/22:2(13Z,16Z)/18:2(9Z,12Z)) + Coenzyme A
DG(18:0/22:2(13Z,16Z)/0:0) + γ-Linolenoyl-CoA => TG(18:0/22:2(13Z,16Z)/18:3(6Z,9Z,12Z)) + Coenzyme A
DG(18:0/22:2(13Z,16Z)/0:0) + Arachidonyl-CoA => TG(18:0/22:2(13Z,16Z)/20:4(5Z,8Z,11Z,14Z)) + Coenzyme A
DG(18:0/22:2(13Z,16Z)/0:0) + Docosadienoyl-CoA => TG(18:0/22:2(13Z,16Z)/22:2(13Z,16Z)) + Coenzyme A
DG(18:0/22:2(13Z,16Z)/0:0) + Adrenoyl-CoA => TG(18:0/22:2(13Z,16Z)/22:4(7Z,10Z,13Z,16Z)) + Coenzyme A
DG(18:0/22:2(13Z,16Z)/0:0) + Osbondoyl-CoA => TG(18:0/22:2(13Z,16Z)/22:5(4Z,7Z,10Z,13Z,16Z)) + Coenzyme A
DG(18:0/22:2(13Z,16Z)/0:0) + α-Linolenoyl-CoA => TG(18:0/22:2(13Z,16Z)/18:3(9Z,12Z,15Z)) + Coenzyme A
DG(18:0/22:2(13Z,16Z)/0:0) + Stearidonoyl-CoA => TG(18:0/22:2(13Z,16Z)/18:4(6Z,9Z,12Z,15Z)) + Coenzyme A
DG(18:0/22:2(13Z,16Z)/0:0) + Eicosatetraenoyl-CoA => TG(18:0/22:2(13Z,16Z)/20:4(8Z,11Z,14Z,17Z)) + Coenzyme A
DG(18:0/22:2(13Z,16Z)/0:0) + Eicosapentaenoyl-CoA => TG(18:0/22:2(13Z,16Z)/20:5(5Z,8Z,11Z,14Z,17Z)) + Coenzyme A
DG(18:0/22:2(13Z,16Z)/0:0) + Clupanodonoyl-CoA => TG(18:0/22:2(13Z,16Z)/22:5(7Z,10Z,13Z,16Z,19Z)) + Coenzyme A
DG(18:0/22:2(13Z,16Z)/0:0) + Docosahexaenoyl-CoA => TG(18:0/22:2(13Z,16Z)/22:6(4Z,7Z,10Z,13Z,16Z,19Z)) + Coenzyme A
DG(18:0/22:4(7Z,10Z,13Z,16Z)/0:0) + Stearoyl-CoA => TG(18:0/22:4(7Z,10Z,13Z,16Z)/18:0) + Coenzyme A
DG(18:0/22:4(7Z,10Z,13Z,16Z)/0:0) + Eicosanoyl-CoA => TG(18:0/22:4(7Z,10Z,13Z,16Z)/20:0) + Coenzyme A
DG(18:0/22:4(7Z,10Z,13Z,16Z)/0:0) + Docosanoyl-CoA => TG(18:0/22:4(7Z,10Z,13Z,16Z)/22:0) + Coenzyme A
DG(18:0/22:4(7Z,10Z,13Z,16Z)/0:0) + Tetracosanoyl-CoA   => TG(18:0/22:4(7Z,10Z,13Z,16Z)/24:0) + Coenzyme A
DG(18:0/22:4(7Z,10Z,13Z,16Z)/0:0) + Myristoleoyl-CoA => TG(18:0/22:4(7Z,10Z,13Z,16Z)/14:1(9Z)) + Coenzyme A
DG(18:0/22:4(7Z,10Z,13Z,16Z)/0:0) + Palmitoleyl-CoA => TG(18:0/22:4(7Z,10Z,13Z,16Z)/16:1(9Z)) + Coenzyme A
DG(18:0/22:4(7Z,10Z,13Z,16Z)/0:0) + cis-Vaccenoyl-CoA => TG(18:0/22:4(7Z,10Z,13Z,16Z)/18:1(11Z)) + Coenzyme A
DG(18:0/22:4(7Z,10Z,13Z,16Z)/0:0) + Oleoyl-CoA => TG(18:0/22:4(7Z,10Z,13Z,16Z)/18:1(9Z)) + Coenzyme A
DG(18:0/22:4(7Z,10Z,13Z,16Z)/0:0) + Gondoyl-CoA => TG(18:0/22:4(7Z,10Z,13Z,16Z)/20:1(11Z)) + Coenzyme A
DG(18:0/22:4(7Z,10Z,13Z,16Z)/0:0) + Meadoyl-CoA => TG(18:0/22:4(7Z,10Z,13Z,16Z)/20:3(5Z,8Z,11Z)) + Coenzyme A
DG(18:0/22:4(7Z,10Z,13Z,16Z)/0:0) + Erucoyl-CoA => TG(18:0/22:4(7Z,10Z,13Z,16Z)/22:1(13Z)) + Coenzyme A
DG(18:0/22:4(7Z,10Z,13Z,16Z)/0:0) + Nervonoyl-CoA => TG(18:0/22:4(7Z,10Z,13Z,16Z)/24:1(15Z)) + Coenzyme A
DG(18:0/22:4(7Z,10Z,13Z,16Z)/0:0) + Linoleoyl-CoA => TG(18:0/22:4(7Z,10Z,13Z,16Z)/18:2(9Z,12Z)) + Coenzyme A
DG(18:0/22:4(7Z,10Z,13Z,16Z)/0:0) + γ-Linolenoyl-CoA => TG(18:0/22:4(7Z,10Z,13Z,16Z)/18:3(6Z,9Z,12Z)) + Coenzyme A
DG(18:0/22:4(7Z,10Z,13Z,16Z)/0:0) + Arachidonyl-CoA => TG(18:0/22:4(7Z,10Z,13Z,16Z)/20:4(5Z,8Z,11Z,14Z)) + Coenzyme A
DG(18:0/22:4(7Z,10Z,13Z,16Z)/0:0) + Docosadienoyl-CoA => TG(18:0/22:4(7Z,10Z,13Z,16Z)/22:2(13Z,16Z)) + Coenzyme A
DG(18:0/22:4(7Z,10Z,13Z,16Z)/0:0) + Adrenoyl-CoA => TG(18:0/22:4(7Z,10Z,13Z,16Z)/22:4(7Z,10Z,13Z,16Z)) + Coenzyme A
DG(18:0/22:4(7Z,10Z,13Z,16Z)/0:0) + Osbondoyl-CoA => TG(18:0/22:4(7Z,10Z,13Z,16Z)/22:5(4Z,7Z,10Z,13Z,16Z)) + Coenzyme A
DG(18:0/22:4(7Z,10Z,13Z,16Z)/0:0) + α-Linolenoyl-CoA => TG(18:0/22:4(7Z,10Z,13Z,16Z)/18:3(9Z,12Z,15Z)) + Coenzyme A
DG(18:0/22:4(7Z,10Z,13Z,16Z)/0:0) + Stearidonoyl-CoA => TG(18:0/22:4(7Z,10Z,13Z,16Z)/18:4(6Z,9Z,12Z,15Z)) + Coenzyme A
DG(18:0/22:4(7Z,10Z,13Z,16Z)/0:0) + Eicosatetraenoyl-CoA => TG(18:0/22:4(7Z,10Z,13Z,16Z)/20:4(8Z,11Z,14Z,17Z)) + Coenzyme A
DG(18:0/22:4(7Z,10Z,13Z,16Z)/0:0) + Eicosapentaenoyl-CoA => TG(18:0/22:4(7Z,10Z,13Z,16Z)/20:5(5Z,8Z,11Z,14Z,17Z)) + Coenzyme A
DG(18:0/22:4(7Z,10Z,13Z,16Z)/0:0) + Clupanodonoyl-CoA => TG(18:0/22:4(7Z,10Z,13Z,16Z)/22:5(7Z,10Z,13Z,16Z,19Z)) + Coenzyme A
DG(18:0/22:4(7Z,10Z,13Z,16Z)/0:0) + Docosahexaenoyl-CoA => TG(18:0/22:4(7Z,10Z,13Z,16Z)/22:6(4Z,7Z,10Z,13Z,16Z,19Z)) + Coenzyme A
DG(18:0/22:5(4Z,7Z,10Z,13Z,16Z)/0:0) + Stearoyl-CoA => TG(18:0/22:5(4Z,7Z,10Z,13Z,16Z)/18:0) + Coenzyme A
DG(18:0/22:5(4Z,7Z,10Z,13Z,16Z)/0:0) + Eicosanoyl-CoA => TG(18:0/22:5(4Z,7Z,10Z,13Z,16Z)/20:0) + Coenzyme A
DG(18:0/22:5(4Z,7Z,10Z,13Z,16Z)/0:0) + Docosanoyl-CoA => TG(18:0/22:5(4Z,7Z,10Z,13Z,16Z)/22:0) + Coenzyme A
DG(18:0/22:5(4Z,7Z,10Z,13Z,16Z)/0:0) + Tetracosanoyl-CoA   => TG(18:0/22:5(4Z,7Z,10Z,13Z,16Z)/24:0) + Coenzyme A
DG(18:0/22:5(4Z,7Z,10Z,13Z,16Z)/0:0) + Myristoleoyl-CoA => TG(18:0/22:5(4Z,7Z,10Z,13Z,16Z)/14:1(9Z)) + Coenzyme A
DG(18:0/22:5(4Z,7Z,10Z,13Z,16Z)/0:0) + Palmitoleyl-CoA => TG(18:0/22:5(4Z,7Z,10Z,13Z,16Z)/16:1(9Z)) + Coenzyme A
DG(18:0/22:5(4Z,7Z,10Z,13Z,16Z)/0:0) + cis-Vaccenoyl-CoA => TG(18:0/22:5(4Z,7Z,10Z,13Z,16Z)/18:1(11Z)) + Coenzyme A
DG(18:0/22:5(4Z,7Z,10Z,13Z,16Z)/0:0) + Oleoyl-CoA => TG(18:0/22:5(4Z,7Z,10Z,13Z,16Z)/18:1(9Z)) + Coenzyme A
DG(18:0/22:5(4Z,7Z,10Z,13Z,16Z)/0:0) + Gondoyl-CoA => TG(18:0/22:5(4Z,7Z,10Z,13Z,16Z)/20:1(11Z)) + Coenzyme A
DG(18:0/22:5(4Z,7Z,10Z,13Z,16Z)/0:0) + Meadoyl-CoA => TG(18:0/22:5(4Z,7Z,10Z,13Z,16Z)/20:3(5Z,8Z,11Z)) + Coenzyme A
DG(18:0/22:5(4Z,7Z,10Z,13Z,16Z)/0:0) + Erucoyl-CoA => TG(18:0/22:5(4Z,7Z,10Z,13Z,16Z)/22:1(13Z)) + Coenzyme A
DG(18:0/22:5(4Z,7Z,10Z,13Z,16Z)/0:0) + Nervonoyl-CoA => TG(18:0/22:5(4Z,7Z,10Z,13Z,16Z)/24:1(15Z)) + Coenzyme A
DG(18:0/22:5(4Z,7Z,10Z,13Z,16Z)/0:0) + Linoleoyl-CoA => TG(18:0/22:5(4Z,7Z,10Z,13Z,16Z)/18:2(9Z,12Z)) + Coenzyme A
DG(18:0/22:5(4Z,7Z,10Z,13Z,16Z)/0:0) + γ-Linolenoyl-CoA => TG(18:0/22:5(4Z,7Z,10Z,13Z,16Z)/18:3(6Z,9Z,12Z)) + Coenzyme A
DG(18:0/22:5(4Z,7Z,10Z,13Z,16Z)/0:0) + Arachidonyl-CoA => TG(18:0/22:5(4Z,7Z,10Z,13Z,16Z)/20:4(5Z,8Z,11Z,14Z)) + Coenzyme A
DG(18:0/22:5(4Z,7Z,10Z,13Z,16Z)/0:0) + Docosadienoyl-CoA => TG(18:0/22:5(4Z,7Z,10Z,13Z,16Z)/22:2(13Z,16Z)) + Coenzyme A
DG(18:0/22:5(4Z,7Z,10Z,13Z,16Z)/0:0) + Adrenoyl-CoA => TG(18:0/22:5(4Z,7Z,10Z,13Z,16Z)/22:4(7Z,10Z,13Z,16Z)) + Coenzyme A
DG(18:0/22:5(4Z,7Z,10Z,13Z,16Z)/0:0) + Osbondoyl-CoA => TG(18:0/22:5(4Z,7Z,10Z,13Z,16Z)/22:5(4Z,7Z,10Z,13Z,16Z)) + Coenzyme A
DG(18:0/22:5(4Z,7Z,10Z,13Z,16Z)/0:0) + α-Linolenoyl-CoA => TG(18:0/22:5(4Z,7Z,10Z,13Z,16Z)/18:3(9Z,12Z,15Z)) + Coenzyme A
DG(18:0/22:5(4Z,7Z,10Z,13Z,16Z)/0:0) + Stearidonoyl-CoA => TG(18:0/22:5(4Z,7Z,10Z,13Z,16Z)/18:4(6Z,9Z,12Z,15Z)) + Coenzyme A
DG(18:0/22:5(4Z,7Z,10Z,13Z,16Z)/0:0) + Eicosatetraenoyl-CoA => TG(18:0/22:5(4Z,7Z,10Z,13Z,16Z)/20:4(8Z,11Z,14Z,17Z)) + Coenzyme A
DG(18:0/22:5(4Z,7Z,10Z,13Z,16Z)/0:0) + Eicosapentaenoyl-CoA => TG(18:0/22:5(4Z,7Z,10Z,13Z,16Z)/20:5(5Z,8Z,11Z,14Z,17Z)) + Coenzyme A
DG(18:0/22:5(4Z,7Z,10Z,13Z,16Z)/0:0) + Clupanodonoyl-CoA => TG(18:0/22:5(4Z,7Z,10Z,13Z,16Z)/22:5(7Z,10Z,13Z,16Z,19Z)) + Coenzyme A
DG(18:0/22:5(4Z,7Z,10Z,13Z,16Z)/0:0) + Docosahexaenoyl-CoA => TG(18:0/22:5(4Z,7Z,10Z,13Z,16Z)/22:6(4Z,7Z,10Z,13Z,16Z,19Z)) + Coenzyme A
DG(18:0/18:3(9Z,12Z,15Z)/0:0) + Stearoyl-CoA => TG(18:0/18:3(9Z,12Z,15Z)/18:0) + Coenzyme A
DG(18:0/18:3(9Z,12Z,15Z)/0:0) + Eicosanoyl-CoA => TG(18:0/18:3(9Z,12Z,15Z)/20:0) + Coenzyme A
DG(18:0/18:3(9Z,12Z,15Z)/0:0) + Docosanoyl-CoA => TG(18:0/18:3(9Z,12Z,15Z)/22:0) + Coenzyme A
DG(18:0/18:3(9Z,12Z,15Z)/0:0) + Tetracosanoyl-CoA   => TG(18:0/18:3(9Z,12Z,15Z)/24:0) + Coenzyme A
DG(18:0/18:3(9Z,12Z,15Z)/0:0) + Myristoleoyl-CoA => TG(18:0/18:3(9Z,12Z,15Z)/14:1(9Z)) + Coenzyme A
DG(18:0/18:3(9Z,12Z,15Z)/0:0) + Palmitoleyl-CoA => TG(18:0/18:3(9Z,12Z,15Z)/16:1(9Z)) + Coenzyme A
DG(18:0/18:3(9Z,12Z,15Z)/0:0) + cis-Vaccenoyl-CoA => TG(18:0/18:3(9Z,12Z,15Z)/18:1(11Z)) + Coenzyme A
DG(18:0/18:3(9Z,12Z,15Z)/0:0) + Oleoyl-CoA => TG(18:0/18:3(9Z,12Z,15Z)/18:1(9Z)) + Coenzyme A
DG(18:0/18:3(9Z,12Z,15Z)/0:0) + Gondoyl-CoA => TG(18:0/18:3(9Z,12Z,15Z)/20:1(11Z)) + Coenzyme A
DG(18:0/18:3(9Z,12Z,15Z)/0:0) + Meadoyl-CoA => TG(18:0/18:3(9Z,12Z,15Z)/20:3(5Z,8Z,11Z)) + Coenzyme A
DG(18:0/18:3(9Z,12Z,15Z)/0:0) + Erucoyl-CoA => TG(18:0/18:3(9Z,12Z,15Z)/22:1(13Z)) + Coenzyme A
DG(18:0/18:3(9Z,12Z,15Z)/0:0) + Nervonoyl-CoA => TG(18:0/18:3(9Z,12Z,15Z)/24:1(15Z)) + Coenzyme A
DG(18:0/18:3(9Z,12Z,15Z)/0:0) + Linoleoyl-CoA => TG(18:0/18:3(9Z,12Z,15Z)/18:2(9Z,12Z)) + Coenzyme A
DG(18:0/18:3(9Z,12Z,15Z)/0:0) + γ-Linolenoyl-CoA => TG(18:0/18:3(9Z,12Z,15Z)/18:3(6Z,9Z,12Z)) + Coenzyme A
DG(18:0/18:3(9Z,12Z,15Z)/0:0) + Arachidonyl-CoA => TG(18:0/18:3(9Z,12Z,15Z)/20:4(5Z,8Z,11Z,14Z)) + Coenzyme A
DG(18:0/18:3(9Z,12Z,15Z)/0:0) + Docosadienoyl-CoA => TG(18:0/18:3(9Z,12Z,15Z)/22:2(13Z,16Z)) + Coenzyme A
DG(18:0/18:3(9Z,12Z,15Z)/0:0) + Adrenoyl-CoA => TG(18:0/18:3(9Z,12Z,15Z)/22:4(7Z,10Z,13Z,16Z)) + Coenzyme A
DG(18:0/18:3(9Z,12Z,15Z)/0:0) + Osbondoyl-CoA => TG(18:0/18:3(9Z,12Z,15Z)/22:5(4Z,7Z,10Z,13Z,16Z)) + Coenzyme A
DG(18:0/18:3(9Z,12Z,15Z)/0:0) + α-Linolenoyl-CoA => TG(18:0/18:3(9Z,12Z,15Z)/18:3(9Z,12Z,15Z)) + Coenzyme A
DG(18:0/18:3(9Z,12Z,15Z)/0:0) + Stearidonoyl-CoA => TG(18:0/18:3(9Z,12Z,15Z)/18:4(6Z,9Z,12Z,15Z)) + Coenzyme A
DG(18:0/18:3(9Z,12Z,15Z)/0:0) + Eicosatetraenoyl-CoA => TG(18:0/18:3(9Z,12Z,15Z)/20:4(8Z,11Z,14Z,17Z)) + Coenzyme A
DG(18:0/18:3(9Z,12Z,15Z)/0:0) + Eicosapentaenoyl-CoA => TG(18:0/18:3(9Z,12Z,15Z)/20:5(5Z,8Z,11Z,14Z,17Z)) + Coenzyme A
DG(18:0/18:3(9Z,12Z,15Z)/0:0) + Clupanodonoyl-CoA => TG(18:0/18:3(9Z,12Z,15Z)/22:5(7Z,10Z,13Z,16Z,19Z)) + Coenzyme A
DG(18:0/18:3(9Z,12Z,15Z)/0:0) + Docosahexaenoyl-CoA => TG(18:0/18:3(9Z,12Z,15Z)/22:6(4Z,7Z,10Z,13Z,16Z,19Z)) + Coenzyme A
DG(18:0/18:4(6Z,9Z,12Z,15Z)/0:0) + Stearoyl-CoA => TG(18:0/18:4(6Z,9Z,12Z,15Z)/18:0) + Coenzyme A
DG(18:0/18:4(6Z,9Z,12Z,15Z)/0:0) + Eicosanoyl-CoA => TG(18:0/18:4(6Z,9Z,12Z,15Z)/20:0) + Coenzyme A
DG(18:0/18:4(6Z,9Z,12Z,15Z)/0:0) + Docosanoyl-CoA => TG(18:0/18:4(6Z,9Z,12Z,15Z)/22:0) + Coenzyme A
DG(18:0/18:4(6Z,9Z,12Z,15Z)/0:0) + Tetracosanoyl-CoA   => TG(18:0/18:4(6Z,9Z,12Z,15Z)/24:0) + Coenzyme A
DG(18:0/18:4(6Z,9Z,12Z,15Z)/0:0) + Myristoleoyl-CoA => TG(18:0/18:4(6Z,9Z,12Z,15Z)/14:1(9Z)) + Coenzyme A
DG(18:0/18:4(6Z,9Z,12Z,15Z)/0:0) + Palmitoleyl-CoA => TG(18:0/18:4(6Z,9Z,12Z,15Z)/16:1(9Z)) + Coenzyme A
DG(18:0/18:4(6Z,9Z,12Z,15Z)/0:0) + cis-Vaccenoyl-CoA => TG(18:0/18:4(6Z,9Z,12Z,15Z)/18:1(11Z)) + Coenzyme A
DG(18:0/18:4(6Z,9Z,12Z,15Z)/0:0) + Oleoyl-CoA => TG(18:0/18:4(6Z,9Z,12Z,15Z)/18:1(9Z)) + Coenzyme A
DG(18:0/18:4(6Z,9Z,12Z,15Z)/0:0) + Gondoyl-CoA => TG(18:0/18:4(6Z,9Z,12Z,15Z)/20:1(11Z)) + Coenzyme A
DG(18:0/18:4(6Z,9Z,12Z,15Z)/0:0) + Meadoyl-CoA => TG(18:0/18:4(6Z,9Z,12Z,15Z)/20:3(5Z,8Z,11Z)) + Coenzyme A
DG(18:0/18:4(6Z,9Z,12Z,15Z)/0:0) + Erucoyl-CoA => TG(18:0/18:4(6Z,9Z,12Z,15Z)/22:1(13Z)) + Coenzyme A
DG(18:0/18:4(6Z,9Z,12Z,15Z)/0:0) + Nervonoyl-CoA => TG(18:0/18:4(6Z,9Z,12Z,15Z)/24:1(15Z)) + Coenzyme A
DG(18:0/18:4(6Z,9Z,12Z,15Z)/0:0) + Linoleoyl-CoA => TG(18:0/18:4(6Z,9Z,12Z,15Z)/18:2(9Z,12Z)) + Coenzyme A
DG(18:0/18:4(6Z,9Z,12Z,15Z)/0:0) + γ-Linolenoyl-CoA => TG(18:0/18:4(6Z,9Z,12Z,15Z)/18:3(6Z,9Z,12Z)) + Coenzyme A
DG(18:0/18:4(6Z,9Z,12Z,15Z)/0:0) + Arachidonyl-CoA => TG(18:0/18:4(6Z,9Z,12Z,15Z)/20:4(5Z,8Z,11Z,14Z)) + Coenzyme A
DG(18:0/18:4(6Z,9Z,12Z,15Z)/0:0) + Docosadienoyl-CoA => TG(18:0/18:4(6Z,9Z,12Z,15Z)/22:2(13Z,16Z)) + Coenzyme A
DG(18:0/18:4(6Z,9Z,12Z,15Z)/0:0) + Adrenoyl-CoA => TG(18:0/18:4(6Z,9Z,12Z,15Z)/22:4(7Z,10Z,13Z,16Z)) + Coenzyme A
DG(18:0/18:4(6Z,9Z,12Z,15Z)/0:0) + Osbondoyl-CoA => TG(18:0/18:4(6Z,9Z,12Z,15Z)/22:5(4Z,7Z,10Z,13Z,16Z)) + Coenzyme A
DG(18:0/18:4(6Z,9Z,12Z,15Z)/0:0) + α-Linolenoyl-CoA => TG(18:0/18:4(6Z,9Z,12Z,15Z)/18:3(9Z,12Z,15Z)) + Coenzyme A
DG(18:0/18:4(6Z,9Z,12Z,15Z)/0:0) + Stearidonoyl-CoA => TG(18:0/18:4(6Z,9Z,12Z,15Z)/18:4(6Z,9Z,12Z,15Z)) + Coenzyme A
DG(18:0/18:4(6Z,9Z,12Z,15Z)/0:0) + Eicosatetraenoyl-CoA => TG(18:0/18:4(6Z,9Z,12Z,15Z)/20:4(8Z,11Z,14Z,17Z)) + Coenzyme A
DG(18:0/18:4(6Z,9Z,12Z,15Z)/0:0) + Eicosapentaenoyl-CoA => TG(18:0/18:4(6Z,9Z,12Z,15Z)/20:5(5Z,8Z,11Z,14Z,17Z)) + Coenzyme A
DG(18:0/18:4(6Z,9Z,12Z,15Z)/0:0) + Clupanodonoyl-CoA => TG(18:0/18:4(6Z,9Z,12Z,15Z)/22:5(7Z,10Z,13Z,16Z,19Z)) + Coenzyme A
DG(18:0/18:4(6Z,9Z,12Z,15Z)/0:0) + Docosahexaenoyl-CoA => TG(18:0/18:4(6Z,9Z,12Z,15Z)/22:6(4Z,7Z,10Z,13Z,16Z,19Z)) + Coenzyme A
DG(18:0/20:4(8Z,11Z,14Z,17Z)/0:0) + Stearoyl-CoA => TG(18:0/20:4(8Z,11Z,14Z,17Z)/18:0) + Coenzyme A
DG(18:0/20:4(8Z,11Z,14Z,17Z)/0:0) + Eicosanoyl-CoA => TG(18:0/20:4(8Z,11Z,14Z,17Z)/20:0) + Coenzyme A
DG(18:0/20:4(8Z,11Z,14Z,17Z)/0:0) + Docosanoyl-CoA => TG(18:0/20:4(8Z,11Z,14Z,17Z)/22:0) + Coenzyme A
DG(18:0/20:4(8Z,11Z,14Z,17Z)/0:0) + Tetracosanoyl-CoA   => TG(18:0/20:4(8Z,11Z,14Z,17Z)/24:0) + Coenzyme A
DG(18:0/20:4(8Z,11Z,14Z,17Z)/0:0) + Myristoleoyl-CoA => TG(18:0/20:4(8Z,11Z,14Z,17Z)/14:1(9Z)) + Coenzyme A
DG(18:0/20:4(8Z,11Z,14Z,17Z)/0:0) + Palmitoleyl-CoA => TG(18:0/20:4(8Z,11Z,14Z,17Z)/16:1(9Z)) + Coenzyme A
DG(18:0/20:4(8Z,11Z,14Z,17Z)/0:0) + cis-Vaccenoyl-CoA => TG(18:0/20:4(8Z,11Z,14Z,17Z)/18:1(11Z)) + Coenzyme A
DG(18:0/20:4(8Z,11Z,14Z,17Z)/0:0) + Oleoyl-CoA => TG(18:0/20:4(8Z,11Z,14Z,17Z)/18:1(9Z)) + Coenzyme A
DG(18:0/20:4(8Z,11Z,14Z,17Z)/0:0) + Gondoyl-CoA => TG(18:0/20:4(8Z,11Z,14Z,17Z)/20:1(11Z)) + Coenzyme A
DG(18:0/20:4(8Z,11Z,14Z,17Z)/0:0) + Meadoyl-CoA => TG(18:0/20:4(8Z,11Z,14Z,17Z)/20:3(5Z,8Z,11Z)) + Coenzyme A
DG(18:0/20:4(8Z,11Z,14Z,17Z)/0:0) + Erucoyl-CoA => TG(18:0/20:4(8Z,11Z,14Z,17Z)/22:1(13Z)) + Coenzyme A
DG(18:0/20:4(8Z,11Z,14Z,17Z)/0:0) + Nervonoyl-CoA => TG(18:0/20:4(8Z,11Z,14Z,17Z)/24:1(15Z)) + Coenzyme A
DG(18:0/20:4(8Z,11Z,14Z,17Z)/0:0) + Linoleoyl-CoA => TG(18:0/20:4(8Z,11Z,14Z,17Z)/18:2(9Z,12Z)) + Coenzyme A
DG(18:0/20:4(8Z,11Z,14Z,17Z)/0:0) + γ-Linolenoyl-CoA => TG(18:0/20:4(8Z,11Z,14Z,17Z)/18:3(6Z,9Z,12Z)) + Coenzyme A
DG(18:0/20:4(8Z,11Z,14Z,17Z)/0:0) + Arachidonyl-CoA => TG(18:0/20:4(8Z,11Z,14Z,17Z)/20:4(5Z,8Z,11Z,14Z)) + Coenzyme A
DG(18:0/20:4(8Z,11Z,14Z,17Z)/0:0) + Docosadienoyl-CoA => TG(18:0/20:4(8Z,11Z,14Z,17Z)/22:2(13Z,16Z)) + Coenzyme A
DG(18:0/20:4(8Z,11Z,14Z,17Z)/0:0) + Adrenoyl-CoA => TG(18:0/20:4(8Z,11Z,14Z,17Z)/22:4(7Z,10Z,13Z,16Z)) + Coenzyme A
DG(18:0/20:4(8Z,11Z,14Z,17Z)/0:0) + Osbondoyl-CoA => TG(18:0/20:4(8Z,11Z,14Z,17Z)/22:5(4Z,7Z,10Z,13Z,16Z)) + Coenzyme A
DG(18:0/20:4(8Z,11Z,14Z,17Z)/0:0) + α-Linolenoyl-CoA => TG(18:0/20:4(8Z,11Z,14Z,17Z)/18:3(9Z,12Z,15Z)) + Coenzyme A
DG(18:0/20:4(8Z,11Z,14Z,17Z)/0:0) + Stearidonoyl-CoA => TG(18:0/20:4(8Z,11Z,14Z,17Z)/18:4(6Z,9Z,12Z,15Z)) + Coenzyme A
DG(18:0/20:4(8Z,11Z,14Z,17Z)/0:0) + Eicosatetraenoyl-CoA => TG(18:0/20:4(8Z,11Z,14Z,17Z)/20:4(8Z,11Z,14Z,17Z)) + Coenzyme A
DG(18:0/20:4(8Z,11Z,14Z,17Z)/0:0) + Eicosapentaenoyl-CoA => TG(18:0/20:4(8Z,11Z,14Z,17Z)/20:5(5Z,8Z,11Z,14Z,17Z)) + Coenzyme A
DG(18:0/20:4(8Z,11Z,14Z,17Z)/0:0) + Clupanodonoyl-CoA => TG(18:0/20:4(8Z,11Z,14Z,17Z)/22:5(7Z,10Z,13Z,16Z,19Z)) + Coenzyme A
DG(18:0/20:4(8Z,11Z,14Z,17Z)/0:0) + Docosahexaenoyl-CoA => TG(18:0/20:4(8Z,11Z,14Z,17Z)/22:6(4Z,7Z,10Z,13Z,16Z,19Z)) + Coenzyme A
DG(18:0/20:5(5Z,8Z,11Z,14Z,17Z)/0:0) + Stearoyl-CoA => TG(18:0/20:5(5Z,8Z,11Z,14Z,17Z)/18:0) + Coenzyme A
DG(18:0/20:5(5Z,8Z,11Z,14Z,17Z)/0:0) + Eicosanoyl-CoA => TG(18:0/20:5(5Z,8Z,11Z,14Z,17Z)/20:0) + Coenzyme A
DG(18:0/20:5(5Z,8Z,11Z,14Z,17Z)/0:0) + Docosanoyl-CoA => TG(18:0/20:5(5Z,8Z,11Z,14Z,17Z)/22:0) + Coenzyme A
DG(18:0/20:5(5Z,8Z,11Z,14Z,17Z)/0:0) + Tetracosanoyl-CoA   => TG(18:0/20:5(5Z,8Z,11Z,14Z,17Z)/24:0) + Coenzyme A
DG(18:0/20:5(5Z,8Z,11Z,14Z,17Z)/0:0) + Myristoleoyl-CoA => TG(18:0/20:5(5Z,8Z,11Z,14Z,17Z)/14:1(9Z)) + Coenzyme A
DG(18:0/20:5(5Z,8Z,11Z,14Z,17Z)/0:0) + Palmitoleyl-CoA => TG(18:0/20:5(5Z,8Z,11Z,14Z,17Z)/16:1(9Z)) + Coenzyme A
DG(18:0/20:5(5Z,8Z,11Z,14Z,17Z)/0:0) + cis-Vaccenoyl-CoA => TG(18:0/20:5(5Z,8Z,11Z,14Z,17Z)/18:1(11Z)) + Coenzyme A
DG(18:0/20:5(5Z,8Z,11Z,14Z,17Z)/0:0) + Oleoyl-CoA => TG(18:0/20:5(5Z,8Z,11Z,14Z,17Z)/18:1(9Z)) + Coenzyme A
DG(18:0/20:5(5Z,8Z,11Z,14Z,17Z)/0:0) + Gondoyl-CoA => TG(18:0/20:5(5Z,8Z,11Z,14Z,17Z)/20:1(11Z)) + Coenzyme A
DG(18:0/20:5(5Z,8Z,11Z,14Z,17Z)/0:0) + Meadoyl-CoA => TG(18:0/20:5(5Z,8Z,11Z,14Z,17Z)/20:3(5Z,8Z,11Z)) + Coenzyme A
DG(18:0/20:5(5Z,8Z,11Z,14Z,17Z)/0:0) + Erucoyl-CoA => TG(18:0/20:5(5Z,8Z,11Z,14Z,17Z)/22:1(13Z)) + Coenzyme A
DG(18:0/20:5(5Z,8Z,11Z,14Z,17Z)/0:0) + Nervonoyl-CoA => TG(18:0/20:5(5Z,8Z,11Z,14Z,17Z)/24:1(15Z)) + Coenzyme A
DG(18:0/20:5(5Z,8Z,11Z,14Z,17Z)/0:0) + Linoleoyl-CoA => TG(18:0/20:5(5Z,8Z,11Z,14Z,17Z)/18:2(9Z,12Z)) + Coenzyme A
DG(18:0/20:5(5Z,8Z,11Z,14Z,17Z)/0:0) + γ-Linolenoyl-CoA => TG(18:0/20:5(5Z,8Z,11Z,14Z,17Z)/18:3(6Z,9Z,12Z)) + Coenzyme A
DG(18:0/20:5(5Z,8Z,11Z,14Z,17Z)/0:0) + Arachidonyl-CoA => TG(18:0/20:5(5Z,8Z,11Z,14Z,17Z)/20:4(5Z,8Z,11Z,14Z)) + Coenzyme A
DG(18:0/20:5(5Z,8Z,11Z,14Z,17Z)/0:0) + Docosadienoyl-CoA => TG(18:0/20:5(5Z,8Z,11Z,14Z,17Z)/22:2(13Z,16Z)) + Coenzyme A
DG(18:0/20:5(5Z,8Z,11Z,14Z,17Z)/0:0) + Adrenoyl-CoA => TG(18:0/20:5(5Z,8Z,11Z,14Z,17Z)/22:4(7Z,10Z,13Z,16Z)) + Coenzyme A
DG(18:0/20:5(5Z,8Z,11Z,14Z,17Z)/0:0) + Osbondoyl-CoA => TG(18:0/20:5(5Z,8Z,11Z,14Z,17Z)/22:5(4Z,7Z,10Z,13Z,16Z)) + Coenzyme A
DG(18:0/20:5(5Z,8Z,11Z,14Z,17Z)/0:0) + α-Linolenoyl-CoA => TG(18:0/20:5(5Z,8Z,11Z,14Z,17Z)/18:3(9Z,12Z,15Z)) + Coenzyme A
DG(18:0/20:5(5Z,8Z,11Z,14Z,17Z)/0:0) + Stearidonoyl-CoA => TG(18:0/20:5(5Z,8Z,11Z,14Z,17Z)/18:4(6Z,9Z,12Z,15Z)) + Coenzyme A
DG(18:0/20:5(5Z,8Z,11Z,14Z,17Z)/0:0) + Eicosatetraenoyl-CoA => TG(18:0/20:5(5Z,8Z,11Z,14Z,17Z)/20:4(8Z,11Z,14Z,17Z)) + Coenzyme A
DG(18:0/20:5(5Z,8Z,11Z,14Z,17Z)/0:0) + Eicosapentaenoyl-CoA => TG(18:0/20:5(5Z,8Z,11Z,14Z,17Z)/20:5(5Z,8Z,11Z,14Z,17Z)) + Coenzyme A
DG(18:0/20:5(5Z,8Z,11Z,14Z,17Z)/0:0) + Clupanodonoyl-CoA => TG(18:0/20:5(5Z,8Z,11Z,14Z,17Z)/22:5(7Z,10Z,13Z,16Z,19Z)) + Coenzyme A
DG(18:0/20:5(5Z,8Z,11Z,14Z,17Z)/0:0) + Docosahexaenoyl-CoA => TG(18:0/20:5(5Z,8Z,11Z,14Z,17Z)/22:6(4Z,7Z,10Z,13Z,16Z,19Z)) + Coenzyme A
DG(18:0/22:5(7Z,10Z,13Z,16Z,19Z)/0:0) + Stearoyl-CoA => TG(18:0/22:5(7Z,10Z,13Z,16Z,19Z)/18:0) + Coenzyme A
DG(18:0/22:5(7Z,10Z,13Z,16Z,19Z)/0:0) + Eicosanoyl-CoA => TG(18:0/22:5(7Z,10Z,13Z,16Z,19Z)/20:0) + Coenzyme A
DG(18:0/22:5(7Z,10Z,13Z,16Z,19Z)/0:0) + Docosanoyl-CoA => TG(18:0/22:5(7Z,10Z,13Z,16Z,19Z)/22:0) + Coenzyme A
DG(18:0/22:5(7Z,10Z,13Z,16Z,19Z)/0:0) + Tetracosanoyl-CoA   => TG(18:0/22:5(7Z,10Z,13Z,16Z,19Z)/24:0) + Coenzyme A
DG(18:0/22:5(7Z,10Z,13Z,16Z,19Z)/0:0) + Myristoleoyl-CoA => TG(18:0/22:5(7Z,10Z,13Z,16Z,19Z)/14:1(9Z)) + Coenzyme A
DG(18:0/22:5(7Z,10Z,13Z,16Z,19Z)/0:0) + Palmitoleyl-CoA => TG(18:0/22:5(7Z,10Z,13Z,16Z,19Z)/16:1(9Z)) + Coenzyme A
DG(18:0/22:5(7Z,10Z,13Z,16Z,19Z)/0:0) + cis-Vaccenoyl-CoA => TG(18:0/22:5(7Z,10Z,13Z,16Z,19Z)/18:1(11Z)) + Coenzyme A
DG(18:0/22:5(7Z,10Z,13Z,16Z,19Z)/0:0) + Oleoyl-CoA => TG(18:0/22:5(7Z,10Z,13Z,16Z,19Z)/18:1(9Z)) + Coenzyme A
DG(18:0/22:5(7Z,10Z,13Z,16Z,19Z)/0:0) + Gondoyl-CoA => TG(18:0/22:5(7Z,10Z,13Z,16Z,19Z)/20:1(11Z)) + Coenzyme A
DG(18:0/22:5(7Z,10Z,13Z,16Z,19Z)/0:0) + Meadoyl-CoA => TG(18:0/22:5(7Z,10Z,13Z,16Z,19Z)/20:3(5Z,8Z,11Z)) + Coenzyme A
DG(18:0/22:5(7Z,10Z,13Z,16Z,19Z)/0:0) + Erucoyl-CoA => TG(18:0/22:5(7Z,10Z,13Z,16Z,19Z)/22:1(13Z)) + Coenzyme A
DG(18:0/22:5(7Z,10Z,13Z,16Z,19Z)/0:0) + Nervonoyl-CoA => TG(18:0/22:5(7Z,10Z,13Z,16Z,19Z)/24:1(15Z)) + Coenzyme A
DG(18:0/22:5(7Z,10Z,13Z,16Z,19Z)/0:0) + Linoleoyl-CoA => TG(18:0/22:5(7Z,10Z,13Z,16Z,19Z)/18:2(9Z,12Z)) + Coenzyme A
DG(18:0/22:5(7Z,10Z,13Z,16Z,19Z)/0:0) + γ-Linolenoyl-CoA => TG(18:0/22:5(7Z,10Z,13Z,16Z,19Z)/18:3(6Z,9Z,12Z)) + Coenzyme A
DG(18:0/22:5(7Z,10Z,13Z,16Z,19Z)/0:0) + Arachidonyl-CoA => TG(18:0/22:5(7Z,10Z,13Z,16Z,19Z)/20:4(5Z,8Z,11Z,14Z)) + Coenzyme A
DG(18:0/22:5(7Z,10Z,13Z,16Z,19Z)/0:0) + Docosadienoyl-CoA => TG(18:0/22:5(7Z,10Z,13Z,16Z,19Z)/22:2(13Z,16Z)) + Coenzyme A
DG(18:0/22:5(7Z,10Z,13Z,16Z,19Z)/0:0) + Adrenoyl-CoA => TG(18:0/22:5(7Z,10Z,13Z,16Z,19Z)/22:4(7Z,10Z,13Z,16Z)) + Coenzyme A
DG(18:0/22:5(7Z,10Z,13Z,16Z,19Z)/0:0) + Osbondoyl-CoA => TG(18:0/22:5(7Z,10Z,13Z,16Z,19Z)/22:5(4Z,7Z,10Z,13Z,16Z)) + Coenzyme A
DG(18:0/22:5(7Z,10Z,13Z,16Z,19Z)/0:0) + α-Linolenoyl-CoA => TG(18:0/22:5(7Z,10Z,13Z,16Z,19Z)/18:3(9Z,12Z,15Z)) + Coenzyme A
DG(18:0/22:5(7Z,10Z,13Z,16Z,19Z)/0:0) + Stearidonoyl-CoA => TG(18:0/22:5(7Z,10Z,13Z,16Z,19Z)/18:4(6Z,9Z,12Z,15Z)) + Coenzyme A
DG(18:0/22:5(7Z,10Z,13Z,16Z,19Z)/0:0) + Eicosatetraenoyl-CoA => TG(18:0/22:5(7Z,10Z,13Z,16Z,19Z)/20:4(8Z,11Z,14Z,17Z)) + Coenzyme A
DG(18:0/22:5(7Z,10Z,13Z,16Z,19Z)/0:0) + Eicosapentaenoyl-CoA => TG(18:0/22:5(7Z,10Z,13Z,16Z,19Z)/20:5(5Z,8Z,11Z,14Z,17Z)) + Coenzyme A
DG(18:0/22:5(7Z,10Z,13Z,16Z,19Z)/0:0) + Clupanodonoyl-CoA => TG(18:0/22:5(7Z,10Z,13Z,16Z,19Z)/22:5(7Z,10Z,13Z,16Z,19Z)) + Coenzyme A
DG(18:0/22:5(7Z,10Z,13Z,16Z,19Z)/0:0) + Docosahexaenoyl-CoA => TG(18:0/22:5(7Z,10Z,13Z,16Z,19Z)/22:6(4Z,7Z,10Z,13Z,16Z,19Z)) + Coenzyme A
DG(18:0/22:6(4Z,7Z,10Z,13Z,16Z,19Z)/0:0) + Stearoyl-CoA => TG(18:0/22:6(4Z,7Z,10Z,13Z,16Z,19Z)/18:0) + Coenzyme A
DG(18:0/22:6(4Z,7Z,10Z,13Z,16Z,19Z)/0:0) + Eicosanoyl-CoA => TG(18:0/22:6(4Z,7Z,10Z,13Z,16Z,19Z)/20:0) + Coenzyme A
DG(18:0/22:6(4Z,7Z,10Z,13Z,16Z,19Z)/0:0) + Docosanoyl-CoA => TG(18:0/22:6(4Z,7Z,10Z,13Z,16Z,19Z)/22:0) + Coenzyme A
DG(18:0/22:6(4Z,7Z,10Z,13Z,16Z,19Z)/0:0) + Tetracosanoyl-CoA   => TG(18:0/22:6(4Z,7Z,10Z,13Z,16Z,19Z)/24:0) + Coenzyme A
DG(18:0/22:6(4Z,7Z,10Z,13Z,16Z,19Z)/0:0) + Myristoleoyl-CoA => TG(18:0/22:6(4Z,7Z,10Z,13Z,16Z,19Z)/14:1(9Z)) + Coenzyme A
DG(18:0/22:6(4Z,7Z,10Z,13Z,16Z,19Z)/0:0) + Palmitoleyl-CoA => TG(18:0/22:6(4Z,7Z,10Z,13Z,16Z,19Z)/16:1(9Z)) + Coenzyme A
DG(18:0/22:6(4Z,7Z,10Z,13Z,16Z,19Z)/0:0) + cis-Vaccenoyl-CoA => TG(18:0/22:6(4Z,7Z,10Z,13Z,16Z,19Z)/18:1(11Z)) + Coenzyme A
DG(18:0/22:6(4Z,7Z,10Z,13Z,16Z,19Z)/0:0) + Oleoyl-CoA => TG(18:0/22:6(4Z,7Z,10Z,13Z,16Z,19Z)/18:1(9Z)) + Coenzyme A
DG(18:0/22:6(4Z,7Z,10Z,13Z,16Z,19Z)/0:0) + Gondoyl-CoA => TG(18:0/22:6(4Z,7Z,10Z,13Z,16Z,19Z)/20:1(11Z)) + Coenzyme A
DG(18:0/22:6(4Z,7Z,10Z,13Z,16Z,19Z)/0:0) + Meadoyl-CoA => TG(18:0/22:6(4Z,7Z,10Z,13Z,16Z,19Z)/20:3(5Z,8Z,11Z)) + Coenzyme A
DG(18:0/22:6(4Z,7Z,10Z,13Z,16Z,19Z)/0:0) + Erucoyl-CoA => TG(18:0/22:6(4Z,7Z,10Z,13Z,16Z,19Z)/22:1(13Z)) + Coenzyme A
DG(18:0/22:6(4Z,7Z,10Z,13Z,16Z,19Z)/0:0) + Nervonoyl-CoA => TG(18:0/22:6(4Z,7Z,10Z,13Z,16Z,19Z)/24:1(15Z)) + Coenzyme A
DG(18:0/22:6(4Z,7Z,10Z,13Z,16Z,19Z)/0:0) + Linoleoyl-CoA => TG(18:0/22:6(4Z,7Z,10Z,13Z,16Z,19Z)/18:2(9Z,12Z)) + Coenzyme A
DG(18:0/22:6(4Z,7Z,10Z,13Z,16Z,19Z)/0:0) + γ-Linolenoyl-CoA => TG(18:0/22:6(4Z,7Z,10Z,13Z,16Z,19Z)/18:3(6Z,9Z,12Z)) + Coenzyme A
DG(18:0/22:6(4Z,7Z,10Z,13Z,16Z,19Z)/0:0) + Arachidonyl-CoA => TG(18:0/22:6(4Z,7Z,10Z,13Z,16Z,19Z)/20:4(5Z,8Z,11Z,14Z)) + Coenzyme A
DG(18:0/22:6(4Z,7Z,10Z,13Z,16Z,19Z)/0:0) + Docosadienoyl-CoA => TG(18:0/22:6(4Z,7Z,10Z,13Z,16Z,19Z)/22:2(13Z,16Z)) + Coenzyme A
DG(18:0/22:6(4Z,7Z,10Z,13Z,16Z,19Z)/0:0) + Adrenoyl-CoA => TG(18:0/22:6(4Z,7Z,10Z,13Z,16Z,19Z)/22:4(7Z,10Z,13Z,16Z)) + Coenzyme A
DG(18:0/22:6(4Z,7Z,10Z,13Z,16Z,19Z)/0:0) + Osbondoyl-CoA => TG(18:0/22:6(4Z,7Z,10Z,13Z,16Z,19Z)/22:5(4Z,7Z,10Z,13Z,16Z)) + Coenzyme A
DG(18:0/22:6(4Z,7Z,10Z,13Z,16Z,19Z)/0:0) + α-Linolenoyl-CoA => TG(18:0/22:6(4Z,7Z,10Z,13Z,16Z,19Z)/18:3(9Z,12Z,15Z)) + Coenzyme A
DG(18:0/22:6(4Z,7Z,10Z,13Z,16Z,19Z)/0:0) + Stearidonoyl-CoA => TG(18:0/22:6(4Z,7Z,10Z,13Z,16Z,19Z)/18:4(6Z,9Z,12Z,15Z)) + Coenzyme A
DG(18:0/22:6(4Z,7Z,10Z,13Z,16Z,19Z)/0:0) + Eicosatetraenoyl-CoA => TG(18:0/22:6(4Z,7Z,10Z,13Z,16Z,19Z)/20:4(8Z,11Z,14Z,17Z)) + Coenzyme A